Metabolic pathways - Leclercia sp. Colony189 (part 9 of 10)
KEGG pathway ler01100
Organism: Leclercia sp. Colony189 (Prokaryotes > Bacteria > Enterobacteria > Leclercia)
Projected from a reference pathway through KEGG orthologs, so not all of it need apply to this organism.

Further reactions
* 3-Oxopimeloyl-CoA <=> Glutaryl-CoA. 3-Oxopimeloyl-CoA + CoA <=> Glutaryl-CoA + Acetyl-CoA (R05586, EC 2.3.1.16). Catalysed by acetyl-CoA acyltransferase: fadI, fadA.
* Biotin <=> Biotinyl-5'-AMP. ATP + Biotin <=> Diphosphate + Biotinyl-5'-AMP (R01074, EC 6.3.4.15). Catalysed by BirA family transcriptional regulator, biotin operon repressor / biotin---[acetyl-CoA-carboxylase] ligase: birA (GNG29_21845).
* Biotinyl-5'-AMP <=> Holo-[carboxylase]. Biotinyl-5'-AMP + Apo-[carboxylase] <=> AMP + Holo-[carboxylase] (R05145, EC 6.3.4.15). Catalysed by BirA family transcriptional regulator, biotin operon repressor / biotin---[acetyl-CoA-carboxylase] ligase: birA.
* Urea <=> Urea-1-carboxylate. ATP + Urea + HCO3- <=> ADP + Orthophosphate + Urea-1-carboxylate (R00774, EC 6.3.4.6). Catalysed by urea/guanidine carboxylase: uca (GNG29_10495).
* Urea-1-carboxylate <=> CO2. Urea-1-carboxylate + H2O <=> 2 CO2 + 2 Ammonia (R00005, EC 3.5.1.54). Catalysed by allophanate hydrolase: atzF (GNG29_10500).
* Urea <=> HCO3-. Urea + 2 H2O <=> HCO3- + 2 Ammonia (R13420, EC 3.5.1.5). Catalysed by urease subunit alpha: ureC (GNG29_19670); urease subunit beta: GNG29_19665; urease subunit gamma: GNG29_19660.
* HCO3- <=> CO2. HCO3- + H+ <=> CO2 + H2O (R10092, EC 4.2.1.1). Catalysed by carbonic anhydrase: GNG29_04140, GNG29_09785; carbonic anhydrase: GNG29_20660.
* Starch <=> Dextrin. Starch <=> Dextrin + Maltose (R02112, EC 3.2.1.1). Catalysed by alpha-amylase: GNG29_00695, amyA (GNG29_14485).
* Maltodextrin <=> Maltose. Maltodextrin + H2O <=> Maltose (R11262, EC 3.2.1.1). Catalysed by alpha-amylase: GNG29_00695, amyA.
* Maltose <=> D-Glucose. Maltose + H2O <=> 2 D-Glucose (R00028, EC 3.2.1.20). Catalysed by alpha-glucosidase: malZ.
* Maltose <=> D-Glucose. Amylose + n D-Glucose <=> n Maltose (R05196, EC 2.4.1.25). Catalysed by 4-alpha-glucanotransferase: malQ.
* Tetrahydrobiopterin <=> 7,8-Dihydrobiopterin. Tetrahydrobiopterin + NADP+ <=> 7,8-Dihydrobiopterin + NADPH + H+ (R11765, EC 1.5.1.3). Catalysed by dihydrofolate reductase: folA.
* O-Acetyl-L-serine <=> S-Sulfo-L-cysteine. O-Acetyl-L-serine + Thiosulfate <=> S-Sulfo-L-cysteine + Acetate (R03132, EC 2.5.1.144). Catalysed by S-sulfo-L-cysteine synthase (O-acetyl-L-serine-dependent): cysM (GNG29_16320).
* Naringenin <=> Naringenin 7-O-beta-D-glucoside. Naringenin 7-O-beta-D-glucoside + H2O <=> Naringenin + beta-D-Glucose (R13081, EC 3.2.1.21). Catalysed by beta-glucosidase: bglX.
* N-Acetylneuraminate <=> N-Acetyl-D-mannosamine. N-Acetylneuraminate <=> N-Acetyl-D-mannosamine + Pyruvate (R01811, EC 4.1.3.3). Catalysed by N-acetylneuraminate lyase: nanA (GNG29_17630).
* Tyramine <=> 4-Hydroxyphenylacetaldehyde. Tyramine + H2O + Oxygen <=> 4-Hydroxyphenylacetaldehyde + Ammonia + Hydrogen peroxide (R02382, EC 1.4.3.21). Catalysed by primary-amine oxidase: tynA.
* L-2,4-Diaminobutanoate <=> 1,3-Diaminopropane. L-2,4-Diaminobutanoate <=> 1,3-Diaminopropane + CO2 (R07650, EC 4.1.1.86). Catalysed by L-2,4-diaminobutyrate decarboxylase: GNG29_15150.
* 1,3-Diaminopropane <=> 3-Aminopropanal. 1,3-Diaminopropane + Oxygen + H2O <=> 3-Aminopropanal + Ammonia + Hydrogen peroxide (R03139, EC 1.4.3.21). Catalysed by primary-amine oxidase: tynA.
* (S)-4-Hydroxymandelonitrile <=> Dhurrin. Dhurrin + H2O <=> (S)-4-Hydroxymandelonitrile + beta-D-Glucose (R10035, EC 3.2.1.21). Catalysed by beta-glucosidase: bglX.
* Reduced FMN <=> FMN. Reduced FMN + NADP+ <=> FMN + NADPH + H+ (R05706, EC 1.5.1.38, 1.5.1.39). Catalysed by FMN reductase: ssuE; FMN reductase [NAD(P)H]: GNG29_07170.
* Reduced FMN <=> Prenylated FMNH2. Dimethylallyl phosphate + Reduced FMN <=> Prenylated FMNH2 + Orthophosphate (R11225, EC 2.5.1.129). Catalysed by flavin prenyltransferase: GNG29_15915, GNG29_18195.
* 2-Hydroxyhepta-2,4-dienedioate <=> 2,4-Dihydroxyhept-2-enedioate. 2-Hydroxyhepta-2,4-dienedioate + H2O <=> 2,4-Dihydroxyhept-2-enedioate (R06897, EC 4.2.1.-). Catalysed by 2-oxo-hept-3-ene-1,7-dioate hydratase: hpaH (GNG29_03240).
* 2-Oxohept-3-enedioate <=> 2,4-Dihydroxyhept-2-enedioate. 2-Oxohept-3-enedioate + H2O <=> 2,4-Dihydroxyhept-2-enedioate (R04132, EC 4.2.1.-). Catalysed by 2-oxo-hept-3-ene-1,7-dioate hydratase: hpaH.
* L-Ribulose 5-phosphate <=> L-Ribulose. ATP + L-Ribulose <=> ADP + L-Ribulose 5-phosphate (R02439, EC 2.7.1.16). Catalysed by L-ribulokinase: araB.
* Formaldehyde <=> Formate. Formaldehyde + NAD+ + H2O <=> Formate + NADH + H+ (R00604, EC 1.2.1.46). Catalysed by glutathione-independent formaldehyde dehydrogenase: GNG29_19365.
* S-(Hydroxymethyl)glutathione <=> S-Formylglutathione. S-(Hydroxymethyl)glutathione + NAD+ <=> S-Formylglutathione + NADH + H+ (R06983, EC 1.1.1.284). Catalysed by S-(hydroxymethyl)glutathione dehydrogenase / alcohol dehydrogenase: GNG29_11695, GNG29_19330.
* S-Formylglutathione <=> Formate. S-Formylglutathione + H2O <=> Formate + Glutathione (R00527, EC 3.1.2.12). Catalysed by S-formylglutathione hydrolase: fghA (GNG29_15360), fghA (GNG29_19340).
* Molybdoenzyme molybdenum cofactor <=> Guanylyl molybdenum cofactor. Molybdoenzyme molybdenum cofactor + GTP <=> Guanylyl molybdenum cofactor + Diphosphate (R11581, EC 2.7.7.77). Catalysed by molybdenum cofactor guanylyltransferase: mobA (GNG29_22855).
* Molybdoenzyme molybdenum cofactor <=> Cytidylyl molybdenum cofactor. Molybdoenzyme molybdenum cofactor + CTP <=> Cytidylyl molybdenum cofactor + Diphosphate (R11582, EC 2.7.7.76). Catalysed by molybdenum cofactor cytidylyltransferase: GNG29_08110.
* Ureidoacrylate <=> Aminoacrylate. Ureidoacrylate + H2O <=> Aminoacrylate + Carbamate (R09980, EC 3.5.1.110). Catalysed by ureidoacrylate peracid hydrolase: rutB.
* Dopamine <=> 3,4-Dihydroxyphenylacetaldehyde. Dopamine + H2O + Oxygen <=> 3,4-Dihydroxyphenylacetaldehyde + Ammonia + Hydrogen peroxide (R04300, EC 1.4.3.21). Catalysed by primary-amine oxidase: tynA.
* 5-Oxoproline <=> L-Glutamate. ATP + 5-Oxoproline + 2 H2O <=> ADP + Orthophosphate + L-Glutamate (R00251, EC 3.5.2.9). Catalysed by 5-oxoprolinase (ATP-hydrolysing) subunit A: pxpA (GNG29_06540); 5-oxoprolinase (ATP-hydrolysing) subunit B: pxpB (GNG29_06530); 5-oxoprolinase (ATP-hydrolysing) subunit C: GNG29_06535.
* Propanoate <=> Propanoyl-CoA. ATP + Propanoate + CoA <=> AMP + Diphosphate + Propanoyl-CoA (R00925, EC 6.2.1.1). Catalysed by acetyl-CoA synthetase: acs.
* Propanoate <=> Propanoyl phosphate. ATP + Propanoate <=> ADP + Propanoyl phosphate (R01353, EC 2.7.2.1). Catalysed by acetate kinase: GNG29_15845.
* D-Tagatose 6-phosphate <=> D-Tagatose 1,6-bisphosphate. D-Tagatose 6-phosphate + ATP <=> D-Tagatose 1,6-bisphosphate + ADP (R03236, EC 2.7.1.11). Catalysed by 6-phosphofructokinase 1: pfkA; 6-phosphofructokinase 2: pfkB.
* D-Tagatose 6-phosphate <=> D-Tagatose 1,6-bisphosphate. CTP + D-Tagatose 6-phosphate <=> CDP + D-Tagatose 1,6-bisphosphate (R03237, EC 2.7.1.11). Catalysed by 6-phosphofructokinase 1: pfkA; 6-phosphofructokinase 2: pfkB.
* D-Tagatose 6-phosphate <=> D-Tagatose 1,6-bisphosphate. UTP + D-Tagatose 6-phosphate <=> UDP + D-Tagatose 1,6-bisphosphate (R03238, EC 2.7.1.11). Catalysed by 6-phosphofructokinase 1: pfkA; 6-phosphofructokinase 2: pfkB.
* D-Tagatose 6-phosphate <=> D-Tagatose 1,6-bisphosphate. ITP + D-Tagatose 6-phosphate <=> IDP + D-Tagatose 1,6-bisphosphate (R03239, EC 2.7.1.11). Catalysed by 6-phosphofructokinase 1: pfkA; 6-phosphofructokinase 2: pfkB.
* myo-Inositol 4-phosphate <=> myo-Inositol. myo-Inositol 4-phosphate + H2O <=> myo-Inositol + Orthophosphate (R01186, EC 3.1.3.25). Catalysed by myo-inositol-1(or 4)-monophosphatase: suhB.
* Glycerone <=> Glycerol. Glycerol + NAD+ <=> Glycerone + NADH + H+ (R01034, EC 1.1.1.6). Catalysed by glycerol dehydrogenase: GNG29_22405.
* 4-Aminobutyraldehyde <=> 4-Aminobutanoate. 4-Aminobutyraldehyde + NADP+ + H2O <=> 4-Aminobutanoate + NADPH + H+ (R01986, EC 1.2.1.3). Catalysed by aldehyde dehydrogenase (NAD+): GNG29_02945.
* 4-Aminobutyraldehyde <=> 4-Aminobutanoate. 4-Aminobutyraldehyde + NAD+ + H2O <=> 4-Aminobutanoate + NADH + H+ (R02549, EC 1.2.1.19, 1.2.1.3). Catalysed by aldehyde dehydrogenase (NAD+): GNG29_02945; aminobutyraldehyde dehydrogenase: patD.
* N-Methylputrescine <=> 1-Methylpyrrolinium. N-Methylputrescine + Oxygen + H+ <=> 1-Methylpyrrolinium + Hydrogen peroxide + Ammonia (R04027, EC 1.4.3.21). Catalysed by primary-amine oxidase: tynA.
* Putrescine <=> 4-Aminobutyraldehyde. Putrescine + 2-Oxoglutarate <=> 4-Aminobutyraldehyde + L-Glutamate (R01155, EC 2.6.1.82). Catalysed by putrescine aminotransferase: ygjG.
* 3,4-Dihydroxymandelaldehyde <=> 3,4-Dihydroxyphenylethyleneglycol. 3,4-Dihydroxyphenylethyleneglycol + NAD+ <=> 3,4-Dihydroxymandelaldehyde + NADH + H+ (R04880, EC 1.1.1.1). Catalysed by S-(hydroxymethyl)glutathione dehydrogenase / alcohol dehydrogenase: GNG29_11695, GNG29_19330; acetaldehyde dehydrogenase / alcohol dehydrogenase: adhE; alcohol dehydrogenase, propanol-preferring: adhP; alcohol dehydrogenase: fucO (GNG29_22620).
* Creatinine <=> N-Methylhydantoin. Creatinine + H2O <=> N-Methylhydantoin + Ammonia (R02922, EC 3.5.4.21). Catalysed by cytosine/creatinine deaminase: codA.
* L-Glutamate 5-semialdehyde <=> L-Glutamate. L-Glutamate 5-semialdehyde + NAD+ + H2O <=> L-Glutamate + NADH + H+ (R00245, EC 1.2.1.88). Catalysed by RHH-type transcriptional regulator, proline utilization regulon repressor / proline dehydrogenase / delta 1-pyrroline-5-carboxylate dehydrogenase: putA.
* 3'-Phosphoadenylyl sulfate <=> Adenylyl sulfate. 3'-Phosphoadenylyl sulfate + H2O <=> Adenylyl sulfate + Orthophosphate (R00508, EC 3.1.3.7). Catalysed by 3'(2'), 5'-bisphosphate nucleotidase: cysQ (GNG29_02475).
* D-Galactose <=> D-Tagatose (R13545, EC 5.3.1.4). Catalysed by L-arabinose isomerase: araA.
* UDP-L-arabinose <=> UDP-L-arabinofuranose (R09009, EC 5.4.99.9). Catalysed by UDP-galactopyranose mutase: GNG29_10905.
* Lactose <=> alpha-D-Glucose + D-Galactose. Lactose + H2O <=> alpha-D-Glucose + D-Galactose (R01678, EC 3.2.1.23). Catalysed by beta-galactosidase: GNG29_05320.
* Raffinose <=> Sucrose. Raffinose + H2O <=> D-Galactose + Sucrose (R01103, EC 3.2.1.22). Catalysed by alpha-galactosidase: GNG29_22635.
* Raffinose <=> Melibiose. Raffinose + H2O <=> Melibiose + D-Fructose (R02410, EC 3.2.1.26). Catalysed by beta-fructofuranosidase: GNG29_05755.
* Melibiose <=> D-Glucose. Melibiose + H2O <=> D-Galactose + D-Glucose (R01101, EC 3.2.1.22). Catalysed by alpha-galactosidase: GNG29_22635.
* Stachyose <=> D-Gal alpha 1->6D-Gal alpha 1->6D-Glucose. Stachyose + H2O <=> D-Gal alpha 1->6D-Gal alpha 1->6D-Glucose + D-Fructose (R03635, EC 3.2.1.26). Catalysed by beta-fructofuranosidase: GNG29_05755.
* D-Gal alpha 1->6D-Gal alpha 1->6D-Glucose <=> D-Galactose. D-Gal alpha 1->6D-Gal alpha 1->6D-Glucose + H2O <=> D-Galactose + Melibiose (R05549, EC 3.2.1.22). Catalysed by alpha-galactosidase: GNG29_22635.
* Raffinose <=> Stachyose. Stachyose + H2O <=> Raffinose + D-Galactose (R03634, EC 3.2.1.22). Catalysed by alpha-galactosidase: GNG29_22635.
* sn-Glycerol 3-phosphate <=> Glycerone phosphate. sn-Glycerol 3-phosphate + NAD+ <=> Glycerone phosphate + NADH + H+ (R00842, EC 1.1.1.94). Catalysed by glycerol-3-phosphate dehydrogenase (NAD(P)+): gpsA (GNG29_00575).
* sn-Glycerol 3-phosphate <=> Glycerone phosphate. sn-Glycerol 3-phosphate + NADP+ <=> Glycerone phosphate + NADPH + H+ (R00844, EC 1.1.1.94). Catalysed by glycerol-3-phosphate dehydrogenase (NAD(P)+): gpsA.
* sn-Glycerol 3-phosphate <=> Glycerol. ATP + Glycerol <=> ADP + sn-Glycerol 3-phosphate (R00847, EC 2.7.1.30). Catalysed by glycerol kinase: GNG29_05800, glpK (GNG29_22495).
* sn-Glycerol 3-phosphate <=> Glycerone phosphate. sn-Glycerol 3-phosphate + FAD <=> Glycerone phosphate + FADH2 (R00848, EC 1.1.5.3). Catalysed by glycerol-3-phosphate dehydrogenase: glpA (GNG29_15645), GNG29_21340; glycerol-3-phosphate dehydrogenase subunit B: glpB (GNG29_15650); glycerol-3-phosphate dehydrogenase subunit C: glpC (GNG29_15655).
* sn-Glycerol 3-phosphate <=> 1-Acyl-sn-glycerol 3-phosphate. Acyl phosphate + sn-Glycerol 3-phosphate <=> 1-Acyl-sn-glycerol 3-phosphate + Orthophosphate (R12241, EC 2.3.1.275). Catalysed by acyl phosphate:glycerol-3-phosphate acyltransferase: plsY (GNG29_19650).
* 1-Organyl-2-lyso-sn-glycero-3-phosphocholine <=> 1-Radyl-2-acyl-sn-glycero-3-phosphocholine. 1-Radyl-2-acyl-sn-glycero-3-phosphocholine + H2O <=> 1-Organyl-2-lyso-sn-glycero-3-phosphocholine + Carboxylate (R07387, EC 3.1.1.4). Catalysed by phospholipase A1/A2: pldA.
* 1,2-Diacyl-sn-glycerol <=> Phosphatidate. ATP + 1,2-Diacyl-sn-glycerol <=> ADP + Phosphatidate (R02240, EC 2.7.1.107). Catalysed by diacylglycerol kinase (ATP): GNG29_01180.
* N-Acetyl-D-glucosamine 6-phosphate <=> D-Glucosamine 6-phosphate. N-Acetyl-D-glucosamine 6-phosphate + H2O <=> D-Glucosamine 6-phosphate + Acetate (R02059, EC 3.5.1.25). Catalysed by N-acetylglucosamine-6-phosphate deacetylase: nagA (GNG29_06410).
* N-Acetyl-D-glucosamine 6-phosphate <=> N-Acetyl-D-mannosamine 6-phosphate (R02087, EC 5.1.3.9). Catalysed by N-acylglucosamine-6-phosphate 2-epimerase: GNG29_17620.
* N-Acetyl-D-glucosamine 6-phosphate <=> N-Acetylmuramic acid 6-phosphate. (R)-Lactate + N-Acetyl-D-glucosamine 6-phosphate <=> N-Acetylmuramic acid 6-phosphate + H2O (R08555, EC 4.2.1.126). Catalysed by N-acetylmuramic acid 6-phosphate etherase: murQ (GNG29_16850).
* 3-(Methylthio)propanoate <=> 1,2-Dihydroxy-5-(methylthio)pent-1-en-3-one. 1,2-Dihydroxy-5-(methylthio)pent-1-en-3-one + Oxygen <=> 3-(Methylthio)propanoate + Formate + CO (R07363, EC 1.13.11.53). Catalysed by 1,2-dihydroxy-3-keto-5-methylthiopentene dioxygenase: GNG29_06130.
* Lactosylceramide <=> Globotriaosylceramide. H2O + Globotriaosylceramide <=> D-Galactose + Lactosylceramide (R05961, EC 3.2.1.22). Catalysed by alpha-galactosidase: GNG29_22635.
* Globotriaosylceramide <=> Globoside. H2O + Globoside <=> N-Acetyl-D-galactosamine + Globotriaosylceramide (R05963, EC 3.2.1.52). Catalysed by hexosaminidase: GNG29_02670.
* GM3 <=> GM2. GM2 + H2O <=> GM3 + N-Acetyl-D-galactosamine (R06004, EC 3.2.1.52). Catalysed by hexosaminidase: GNG29_02670.
* Pectate <=> 4-(4-Deoxy-alpha-D-gluc-4-enuronosyl)-D-galacturonate. Pectate <=> 4-(4-Deoxy-alpha-D-gluc-4-enuronosyl)-D-galacturonate + Pectate (R02361, EC 4.2.2.9). Catalysed by pectate disaccharide-lyase: GNG29_23015.
* 4-(4-Deoxy-alpha-D-gluc-4-enuronosyl)-D-galacturonate <=> 5-Dehydro-4-deoxy-D-glucuronate. 4-(4-Deoxy-alpha-D-gluc-4-enuronosyl)-D-galacturonate <=> 2 5-Dehydro-4-deoxy-D-glucuronate (R04382, EC 4.2.2.6). Catalysed by oligogalacturonide lyase: GNG29_18640, GNG29_18660, GNG29_18995.
* 5-Dehydro-4-deoxy-D-glucuronate <=> (4S)-4,6-Dihydroxy-2,5-dioxohexanoate (R04383, EC 5.3.1.17). Catalysed by 4-deoxy-L-threo-5-hexosulose-uronate ketol-isomerase: kduI (GNG29_18655).
* Digalacturonate <=> 4-Deoxy-L-threo-hex-4-enopyranuronate. Digalacturonate <=> 4-Deoxy-L-threo-hex-4-enopyranuronate + D-Galacturonate (R13198, EC 4.2.2.6). Catalysed by oligogalacturonide lyase: GNG29_18640, GNG29_18660, GNG29_18995.
* 4-Deoxy-L-threo-hex-4-enopyranuronate <=> 5-Dehydro-4-deoxy-D-glucuronate (R13196, EC 4.2.99.25). Catalysed by unsaturated pyranuronate lyase: GNG29_18615.
* CDP-diacylglycerol <=> Phosphatidylglycerophosphate. CDP-diacylglycerol + sn-Glycerol 3-phosphate <=> CMP + Phosphatidylglycerophosphate (R01801, EC 2.7.8.5). Catalysed by CDP-diacylglycerol---glycerol-3-phosphate 3-phosphatidyltransferase: pgsA (GNG29_14405).
* Phosphatidylglycerophosphate <=> Phosphatidylglycerol. Phosphatidylglycerophosphate + H2O <=> Phosphatidylglycerol + Orthophosphate (R02029, EC 3.1.3.27). Catalysed by phosphatidylglycerophosphatase B: pgpB (GNG29_12470).
* Cardiolipin <=> Phosphatidylglycerol. 2 Phosphatidylglycerol <=> Cardiolipin + Glycerol (R07390, EC 2.7.8.-). Catalysed by cardiolipin synthase A/B: clsB (GNG29_06920), cls (GNG29_12635).
* Cardiolipin <=> Phosphatidylglycerol. Phosphatidylglycerol + Phosphatidylethanolamine <=> Cardiolipin + Ethanolamine (R11062, EC 2.7.8.-). Catalysed by cardiolipin synthase C: GNG29_08470.
* D-Glucose 6-phosphate <=> D-Glucose. ATP + D-Glucose <=> ADP + D-Glucose 6-phosphate (R00299, EC 2.7.1.2). Catalysed by glucokinase: GNG29_16170.
* D-Glucose 6-phosphate <=> D-Fructose 6-phosphate (R00771, EC 5.3.1.9). Catalysed by glucose-6-phosphate isomerase: GNG29_01125; glucose-6-phosphate isomerase, archaeal: GNG29_03680.
* Lactosylceramide <=> Glucosylceramide. Lactosylceramide + H2O <=> Glucosylceramide + D-Galactose (R03355, EC 3.2.1.23). Catalysed by beta-galactosidase: GNG29_05320.
* Lactosylceramide sulfate <=> Gangliotriaosylceramide-II3 sulfate. Gangliotriaosylceramide-II3 sulfate + H2O <=> Lactosylceramide sulfate + N-Acetyl-D-galactosamine (R12963, EC 3.2.1.52). Catalysed by hexosaminidase: GNG29_02670.
* Glutathione <=> Cys-Gly. Glutathione + H2O <=> Cys-Gly + L-Glutamate (R00494, EC 3.4.19.13). Catalysed by gamma-glutamyltranspeptidase / glutathione hydrolase: GNG29_21420.
* Cys-Gly <=> Glycine + L-Cysteine. Cys-Gly + H2O <=> L-Cysteine + Glycine (R00899, EC 3.4.11.1, 3.4.11.2, 3.4.11.23, 3.4.13.-). Catalysed by leucyl aminopeptidase: pepA (GNG29_20410); aminopeptidase N: pepN (GNG29_07845); dipeptidase D: pepD (GNG29_04630); PepB aminopeptidase: pepB (GNG29_16690).
* Glutathione <=> (5-L-Glutamyl)-L-amino acid. Glutathione + L-Amino acid <=> Cys-Gly + (5-L-Glutamyl)-L-amino acid (R01262, EC 2.3.2.2). Catalysed by gamma-glutamyltranspeptidase / glutathione hydrolase: GNG29_21420.
* Glutathione <=> R-S-Glutathione. RX + Glutathione <=> Halide + R-S-Glutathione (R03522, EC 2.5.1.18). Catalysed by glutathione S-transferase: GNG29_01330, GNG29_07240, gstA (GNG29_10010), GNG29_10340, GNG29_15865.
* R-S-Glutathione <=> R-S-Cysteinylglycine. R-S-Glutathione + H2O <=> R-S-Cysteinylglycine + L-Glutamate (R03916, EC 2.3.2.2). Catalysed by gamma-glutamyltranspeptidase / glutathione hydrolase: GNG29_21420.
* R-S-Cysteinylglycine <=> S-Substituted L-cysteine. R-S-Cysteinylglycine + H2O <=> S-Substituted L-cysteine + Glycine (R04951, EC 3.4.11.1, 3.4.11.2, 3.4.11.23, 3.4.13.-). Catalysed by leucyl aminopeptidase: pepA; aminopeptidase N: pepN; dipeptidase D: pepD; PepB aminopeptidase: pepB.
* Glutathione disulfide <=> Glutathione. 2 Glutathione + NADP+ <=> Glutathione disulfide + NADPH + H+ (R00115, EC 1.8.1.7). Catalysed by glutathione reductase (NADPH): gorA (GNG29_21760).
* Glutathione <=> 5-Oxoproline + Cys-Gly. Glutathione <=> Cys-Gly + 5-Oxoproline (R11861, EC 4.3.2.7). Catalysed by glutathione-specific gamma-glutamylcyclotransferase: GNG29_12825.
* Glutathione disulfide <=> Glutathione. Hydrogen peroxide + 2 Glutathione <=> Glutathione disulfide + 2 H2O (R00274, EC 1.11.1.9). Catalysed by glutathione peroxidase: GNG29_09600, GNG29_11740.
* (R)-2,3-Dihydroxypropane-1-sulfonate <=> (2R)-3-Sulfolactate. (R)-2,3-Dihydroxypropane-1-sulfonate + 2 NAD+ + H2O <=> (2R)-3-Sulfolactate + 2 NADH + 2 H+ (R09545, EC 1.1.1.308). Catalysed by sulfopropanediol 3-dehydrogenase: hisD (GNG29_09810), hisD (GNG29_09835).
* (R)-Malate <=> Pyruvate. (R)-Malate + NAD+ <=> Pyruvate + CO2 + NADH + H+ (R00215, EC 1.1.1.83). Catalysed by tartrate dehydrogenase/decarboxylase / D-malate dehydrogenase: GNG29_11220.
* 4-Hydroxy-2-oxoglutarate <=> Glyoxylate. 4-Hydroxy-2-oxoglutarate <=> Pyruvate + Glyoxylate (R00470, EC 4.1.3.42). Catalysed by 2-dehydro-3-deoxyphosphogluconate aldolase / (4S)-4-hydroxy-2-oxoglutarate aldolase: eda.
* L-Asparagine <=> L-Aspartate. ATP + L-Aspartate + Ammonia <=> AMP + Diphosphate + L-Asparagine (R00483, EC 6.3.1.1). Catalysed by aspartate--ammonia ligase: asnA (GNG29_22945).
* L-Asparagine <=> L-Aspartate. L-Asparagine + H2O <=> L-Aspartate + Ammonia (R00485, EC 3.5.1.1). Catalysed by L-asparaginase: ansA (GNG29_09325); L-asparaginase / beta-aspartyl-peptidase: iaaA (GNG29_07145).
* L-Asparagine <=> L-Aspartate. ATP + L-Aspartate + L-Glutamine + H2O <=> AMP + Diphosphate + L-Asparagine + L-Glutamate (R00578, EC 6.3.5.4). Catalysed by asparagine synthase (glutamine-hydrolysing): GNG29_06395.
* ITP <=> IDP. ITP + H2O <=> IDP + Orthophosphate (R00719, EC 3.6.1.73). Catalysed by inosine/xanthosine triphosphatase: yjjX (GNG29_03495).
* ITP <=> IMP. ITP + H2O <=> IMP + Diphosphate (R00720, EC 3.6.1.66). Catalysed by XTP/dITP diphosphohydrolase: GNG29_19080; nucleoside triphosphate diphosphatase: mazG.
* ITP <=> IDP. ATP + IDP <=> ADP + ITP (R00722, EC 2.7.4.6). Catalysed by nucleoside-diphosphate kinase: GNG29_16650.
* Ethanol <=> Acetaldehyde. Ethanol + NADP+ <=> Acetaldehyde + NADPH + H+ (R00746, EC 1.1.1.2). Catalysed by alcohol/geraniol dehydrogenase (NADP+): GNG29_20430.
* Ethanol <=> Acetaldehyde. Ethanol + NAD+ <=> Acetaldehyde + NADH + H+ (R00754, EC 1.1.1.1). Catalysed by S-(hydroxymethyl)glutathione dehydrogenase / alcohol dehydrogenase: GNG29_11695, GNG29_19330; acetaldehyde dehydrogenase / alcohol dehydrogenase: adhE; alcohol dehydrogenase, propanol-preferring: adhP; alcohol dehydrogenase: fucO.
* Maltose 6'-phosphate <=> D-Glucose 6-phosphate. H2O + Maltose 6'-phosphate <=> D-Glucose + D-Glucose 6-phosphate (R00838, EC 3.2.1.122). Catalysed by maltose-6'-phosphate glucosidase: GNG29_16670.
* D-Ribose <=> D-Ribose 5-phosphate. ATP + D-Ribose <=> ADP + D-Ribose 5-phosphate (R01051, EC 2.7.1.15). Catalysed by ribokinase: rbsK (GNG29_00140), rbsK (GNG29_22905).
* ADP-ribose <=> D-Ribose 5-phosphate. ADP-ribose + H2O <=> AMP + D-Ribose 5-phosphate (R01054, EC 3.6.1.13, 3.6.1.-). Catalysed by ADP-ribose diphosphatase: GNG29_19575; ADP compounds hydrolase: nudE (GNG29_21220).
* Butanal <=> Butanoyl-CoA. Butanal + CoA + NAD+ <=> Butanoyl-CoA + NADH + H+ (R01172, EC 1.2.1.10). Catalysed by acetaldehyde dehydrogenase / alcohol dehydrogenase: adhE.
* 2-Oxosuccinamate <=> Oxaloacetate. 2-Oxosuccinamate + H2O <=> Oxaloacetate + Ammonia (R00348, EC 3.5.1.3). Catalysed by omega-amidase: GNG29_04560.
* Acyl-[acyl-carrier protein] <=> trans-2,3-Dehydroacyl-[acyl-carrier protein]. Acyl-[acyl-carrier protein] + NADP+ <=> trans-2,3-Dehydroacyl-[acyl-carrier protein] + NADPH + H+ (R01404, EC 1.3.1.10). Catalysed by enoyl-[acyl-carrier protein] reductase I: fabI.
* 5-Methylcytosine <=> Thymine. 5-Methylcytosine + H2O <=> Thymine + Ammonia (R01411, EC 3.5.4.1). Catalysed by cytosine/creatinine deaminase: codA.
* 1,4-beta-D-Xylan <=> D-Xylose. D-Xylose + 1,4-beta-D-Xylan <=> 1,4-beta-D-Xylan + H2O (R01433, EC 3.2.1.37). Catalysed by xylan 1,4-beta-xylosidase: GNG29_02720.
* D-Xylonate <=> 2-Dehydro-3-deoxy-D-xylonate. D-Xylonate <=> 2-Dehydro-3-deoxy-D-xylonate + H2O (R02429, EC 4.2.1.82). Catalysed by xylonate dehydratase: GNG29_02710.
* 2-Dehydro-3-deoxy-D-xylonate <=> Pyruvate. 2-Dehydro-3-deoxy-D-xylonate <=> Pyruvate + Glycolaldehyde (R01782, EC 4.1.2.28). Catalysed by 2-dehydro-3-deoxy-D-pentonate aldolase: GNG29_02705.
* D-Xylose <=> D-Xylulose (R01432, EC 5.3.1.5). Catalysed by xylose isomerase: xylA.
* Cob(I)alamin <=> Cobamide coenzyme. ATP + Cob(I)alamin <=> Triphosphate + Cobamide coenzyme (R01492, EC 2.5.1.17). Catalysed by cob(I)alamin adenosyltransferase: cobO.
* Deoxycytidine <=> dCMP. dCMP + H2O <=> Deoxycytidine + Orthophosphate (R01664, EC 3.1.3.5, 3.1.3.89). Catalysed by 5'-nucleotidase: GNG29_06400; 5'/3'-nucleotidase: surE; 5'-deoxynucleotidase: GNG29_15820; 5'-nucleotidase / UDP-sugar diphosphatase: ushA.
* Pyridoxal <=> Pyridoxamine. Pyridoxamine + H2O + Oxygen <=> Pyridoxal + Ammonia + Hydrogen peroxide (R01710, EC 1.4.3.5). Catalysed by pyridoxamine 5'-phosphate oxidase: pdxH.
* Pyridoxal <=> Pyridoxine. Pyridoxine + Oxygen <=> Pyridoxal + Hydrogen peroxide (R01711, EC 1.4.3.5). Catalysed by pyridoxamine 5'-phosphate oxidase: pdxH.
* (R)-S-Lactoylglutathione <=> (R)-Lactate. (R)-S-Lactoylglutathione + H2O <=> Glutathione + (R)-Lactate (R01736, EC 3.1.2.6). Catalysed by hydroxyacylglutathione hydrolase: gloB (GNG29_04530), GNG29_07820.
* 2-Keto-D-gluconic acid <=> D-Gluconic acid. D-Gluconic acid + NADP+ <=> 2-Keto-D-gluconic acid + NADPH + H+ (R01739, EC 1.1.1.215). Catalysed by glyoxylate/hydroxypyruvate/2-ketogluconate reductase: ghrB.
* O-Acetyl-L-homoserine <=> L-Homoserine. Acetyl-CoA + L-Homoserine <=> CoA + O-Acetyl-L-homoserine (R01776, EC 2.3.1.31). Catalysed by homoserine O-succinyltransferase/O-acetyltransferase: metA.
* Quinate <=> 3-Dehydroquinate. Quinate + PQQ <=> PQQH2 + 3-Dehydroquinate (R01873, EC 1.1.5.8). Catalysed by quinate dehydrogenase (quinone): GNG29_11680.
* O-Acetyl-L-homoserine <=> L-Homocysteine. O-Acetyl-L-homoserine + Thiosulfate + Thioredoxin + H+ <=> L-Homocysteine + Sulfite + Thioredoxin disulfide + Acetate (R02026). Catalysed by cystathionine gamma-synthase: metB.
* Imidazole-4-acetaldehyde <=> Imidazole-4-acetate. Imidazole-4-acetaldehyde + NAD+ + H2O <=> Imidazole-4-acetate + NADH + H+ (R04065, EC 1.2.1.3). Catalysed by aldehyde dehydrogenase (NAD+): GNG29_02945.
* Mannitol <=> D-Mannitol 1-phosphate. D-Mannitol 1-phosphate + H2O <=> Mannitol + Orthophosphate (R02167, EC 3.1.3.22). Catalysed by mannitol-1-/sugar-/sorbitol-6-phosphatase: GNG29_15830; mannitol-1-/sugar-/sorbitol-6-/2-deoxyglucose-6-phosphatase: hxpB (GNG29_09510).
* D-Mannitol 1-phosphate <=> D-Fructose 6-phosphate. D-Mannitol 1-phosphate + NAD+ <=> D-Fructose 6-phosphate + NADH + H+ (R00758, EC 1.1.1.17). Catalysed by mannitol-1-phosphate 5-dehydrogenase: mtlD (GNG29_00615).
* (S)-Lactaldehyde <=> (S)-Lactate. (S)-Lactaldehyde + NAD+ + H2O <=> (S)-Lactate + NADH + H+ (R01446, EC 1.2.1.22). Catalysed by lactaldehyde dehydrogenase / glycolaldehyde dehydrogenase: aldA.
* (S)-Lactaldehyde <=> Methylglyoxal. (S)-Lactaldehyde + NAD+ <=> Methylglyoxal + NADH + H+ (R10715, EC 1.1.1.6). Catalysed by glycerol dehydrogenase: GNG29_22405.
* Arachidonate <=> Phosphatidylcholine. Phosphatidylcholine + H2O <=> 1-Acyl-sn-glycero-3-phosphocholine + Arachidonate (R01317, EC 3.1.1.4). Catalysed by phospholipase A1/A2: pldA.
* Nicotinamide-beta-riboside <=> Nicotinamide. Nicotinamide-beta-riboside + Orthophosphate <=> Nicotinamide + alpha-D-Ribose 1-phosphate (R02294, EC 2.4.2.1). Catalysed by purine-nucleoside phosphorylase: deoD.
* Nicotinamide-beta-riboside <=> Nicotinamide D-ribonucleotide. Nicotinamide D-ribonucleotide + H2O <=> Nicotinamide-beta-riboside + Orthophosphate (R02323, EC 3.1.3.5). Catalysed by 5'-nucleotidase: GNG29_06400; 5'/3'-nucleotidase: surE; 5'-nucleotidase / UDP-sugar diphosphatase: ushA.
* Nicotinamide D-ribonucleotide <=> NAD+. NAD+ + H2O <=> AMP + Nicotinamide D-ribonucleotide (R00103, EC 3.6.1.22, 3.6.1.9). Catalysed by NAD+ diphosphatase: nudC; nucleoside triphosphate diphosphatase: mazG.
* Nicotinamide D-ribonucleotide <=> NAD+. ATP + Nicotinamide D-ribonucleotide <=> Diphosphate + NAD+ (R00137, EC 2.7.7.1, 2.7.7.18). Catalysed by nicotinate-nucleotide adenylyltransferase: nadD; HTH-type transcriptional regulator, transcriptional repressor of NAD biosynthesis genes: nadR.
* Nicotinamide D-ribonucleotide <=> Nicotinate D-ribonucleotide. Nicotinamide D-ribonucleotide + H2O <=> Nicotinate D-ribonucleotide + Ammonia (R02322, EC 3.5.1.42). Catalysed by nicotinamide-nucleotide amidase: pncC (GNG29_18075).
* Nicotinamide-beta-riboside <=> Nicotinamide D-ribonucleotide. ATP + Nicotinamide-beta-riboside <=> ADP + Nicotinamide D-ribonucleotide (R02324, EC 2.7.1.22). Catalysed by HTH-type transcriptional regulator, transcriptional repressor of NAD biosynthesis genes: nadR.
* L-Rhamnose <=> L-Rhamnulose (R02437, EC 5.3.1.14). Catalysed by L-rhamnose isomerase: rhaA (GNG29_22590).
* L-Rhamnulose <=> L-Rhamnulose 1-phosphate. ATP + L-Rhamnulose <=> ADP + L-Rhamnulose 1-phosphate (R03014, EC 2.7.1.5). Catalysed by rhamnulokinase: rhaB.
